One subsystem of bin_006 (David-Lee86/min-com-choc), a genome-scale metabolic model of an organism or community that the file does not name: 11 reactions and 7 genes.

reaction | equation | compartment | EC | gene rule | PMID
RXN-22700 | L-cysteine + a [TusA]-L-cysteine → L-alanine + a [TusA sulfur-carrier protein]-S-sulfanyl-L-cysteine | cytosol | - | (bin_006_contig52_151551_151907_-) or (bin_006_contig52_151942_152766_-) | -
aldose 1-epimerase | a [TusA sulfur-carrier protein]-S-sulfanyl-L-cysteine + a [TusD]-L-cysteine → a [TusA]-L-cysteine + a [TusD sulfur-carrier protein]-S-sulfanyl-L-cysteine | cytosol | - | - | -
RXN-18708 | a [TusD sulfur-carrier protein]-S-sulfanyl-L-cysteine + a [TusE sulfur carrier protein]-L-cysteine → a [TusD]-L-cysteine + a [TusE sulfur carrier protein]-S-sulfanylcysteine | cytosol | - | - | -
RXN-22699 | a [TusE sulfur carrier protein]-S-sulfanylcysteine + a [tRNA-uridine 2-sulfurtransferase]-L-cysteine → a [tRNA-uridine 2-sulfurtransferase]-S-sulfanyl-L-cysteine + a [TusE sulfur carrier protein]-L-cysteine | cytosol | - | - | -
RXN0-2023 | a uridine34 in tRNA + a [tRNA-uridine 2-sulfurtransferase]-S-sulfanyl-L-cysteine + ATP + a reduced two electron carrier → a 2-thiouridine34 in tRNA + a [tRNA-uridine 2-sulfurtransferase]-L-cysteine + AMP + diphosphate + an oxidized electron carrier + H+ | cytosol | - | (bin_006_contig33_494264_494890_-) or (bin_006_contig33_493812_494219_-) | -
RXN-18710 | a 2-thiouridine34 in tRNA + GTP + a 5,10-methylenetetrahydrofolate + glycine + H2O + an oxidized electron carrier → a 5-carboxymethylaminomethyl-2-thiouridine34 in tRNA + GDP + phosphate + a 7,8-dihydrofolate + 2 H+ + a reduced two electron carrier | cytosol | - | - | -
RXN0-7081 | a 5-carboxymethylaminomethyl-2-thiouridine34 in tRNA + H2O + FAD + 2 H+ → a 5-(aminomethyl)-2-thiouridine34 in tRNA + glyoxylate + FADH2 | cytosol | - | - | -
tRNA (5-methylaminomethyl-2-thiouridylate)-methyltransferase | S-adenosyl-L-methionine + a 5-(aminomethyl)-2-thiouridine34 in tRNA → S-adenosyl-L-homocysteine + a 5-[(methylamino)methyl]-2-thiouridine34 in tRNA + H+ | cytosol | - | (bin_006_contig43_80772_80960_+) or (bin_006_contig33_493812_494219_-) or (bin_006_contig33_494264_494890_-) or (bin_006_contig43_79445_79687_+) or (bin_006_contig43_79835_80632_+) | -
RXN-20755 | geranyl diphosphate + a 5-[(methylamino)methyl]-2-thiouridine34 in tRNA → a 5-methylaminomethyl-2-(S-geranyl)thiouridine34 in tRNA + diphosphate | cytosol | - | - | -
RXN-20756 | selenophosphate + a 5-methylaminomethyl-2-(S-geranyl)thiouridine34 in tRNA → a 5-methylaminomethyl-2-(Se-phospho)selenouridine34 in tRNA + (2E)-3,7-dimethylocta-2,6-diene-1-thiol | cytosol | - | - | -
RXN-20757 | a 5-methylaminomethyl-2-(Se-phospho)selenouridine34 in tRNA + H2O → a 5-methylaminomethyl-2-selenouridine34 in tRNA + phosphate | cytosol | - | - | -

Genes: bin_006_contig52_151551_151907_-, bin_006_contig52_151942_152766_-, bin_006_contig33_494264_494890_-, bin_006_contig33_493812_494219_-, bin_006_contig43_80772_80960_+, bin_006_contig43_79445_79687_+, bin_006_contig43_79835_80632_+

Subsystem: tRNA-uridine 2-thiolation and selenation (bacteria)